Pathway: Biosynthesis of secondary metabolites - Terrirhizobium terrae (part 2 of 2)
KEGG pathway asit01110
Organism: Terrirhizobium terrae (Prokaryotes > Bacteria > Alphaproteobacteria > Terrirhizobium)
Derived from the reference map by orthology, which does not show that the pathway is active here.

[Further reactions]
* 4-Coumaryl alcohol <=> p-Hydroxyphenyl lignin (R04007, EC 1.11.1.21). Catalysed by catalase-peroxidase: katG.
* Menaquinone <=> Menaquinol. Menaquinone + H+ + NADH <=> Menaquinol + NAD+ (R02964, EC 1.6.5.2). Catalysed by NAD(P)H dehydrogenase (quinone): N7E02_05200; NAD(P)H dehydrogenase (quinone): wrbA (N7E02_24275); NAD(P)H dehydrogenase (quinone): N7E02_24860.
* Phylloquinol <=> Phylloquinone. Phylloquinone + NADH + H+ <=> Phylloquinol + NAD+ (R03816, EC 1.6.5.2). Catalysed by NAD(P)H dehydrogenase (quinone): N7E02_05200; NAD(P)H dehydrogenase (quinone): wrbA; NAD(P)H dehydrogenase (quinone): N7E02_24860.
* Diacetyl <=> (S)-Acetoin. Diacetyl + NADH + H+ <=> (S)-Acetoin + NAD+ (R09078, EC 1.1.1.304). Catalysed by meso-butanediol dehydrogenase / (S,S)-butanediol dehydrogenase / diacetyl reductase: N7E02_07730.
* 2-Oxoglutarate <=> Succinyl-CoA. 2-Oxoglutarate + CoA + NAD+ <=> Succinyl-CoA + CO2 + NADH + H+ (R08549, EC 1.2.1.105). Catalysed by 2-oxoglutarate dehydrogenase E1 component: N7E02_12985; dihydrolipoyl dehydrogenase: lpdA.
* L-Glutamate <=> 2-Oxoglutarate. 2 L-Glutamate + NADP+ <=> L-Glutamine + 2-Oxoglutarate + NADPH + H+ (R00114, EC 1.4.1.13). Catalysed by glutamate synthase (NADPH) small chain: N7E02_09525.
* L-Glutamate <=> L-Glutamyl 5-phosphate. ATP + L-Glutamate <=> ADP + L-Glutamyl 5-phosphate (R00239, EC 2.7.2.11). Catalysed by glutamate 5-kinase: proB (N7E02_14910).
* L-Glutamate <=> N-Acetyl-L-glutamate. Acetyl-CoA + L-Glutamate <=> CoA + N-Acetyl-L-glutamate (R00259, EC 2.3.1.1). Catalysed by glutamate N-acetyltransferase / amino-acid N-acetyltransferase: argJ (N7E02_12345).
* N-Acetyl-L-glutamate <=> N-Acetyl-L-glutamate 5-phosphate. ATP + N-Acetyl-L-glutamate <=> ADP + N-Acetyl-L-glutamate 5-phosphate (R02649, EC 2.7.2.8). Catalysed by acetylglutamate kinase: argB (N7E02_18035).
* Uroporphyrinogen I <=> Coproporphyrinogen I. Uroporphyrinogen I <=> Coproporphyrinogen I + 4 CO2 (R04972, EC 4.1.1.37). Catalysed by uroporphyrinogen decarboxylase: hemE.
* Heme <=> Heme O. Heme + H2O + trans,trans-Farnesyl diphosphate <=> Heme O + Diphosphate (R07411, EC 2.5.1.141). Catalysed by heme o synthase: cyoE (N7E02_20330).
* Heme O <=> Heme A. Heme O + H2O + 2 Acceptor <=> Heme A + 2 Reduced acceptor (R07412, EC 1.17.99.9). Catalysed by heme a synthase: N7E02_23035.
* Heme <=> Biliverdin-IX-delta. Heme + 3 Reduced acceptor + 3 Oxygen <=> Biliverdin-IX-delta + CO + Fe2+ + 3 Acceptor + 3 H2O (R11816, EC 1.14.99.58). Catalysed by heme oxygenase (biliverdin-IX-beta and delta-forming): N7E02_13335.
* 3-Phospho-D-glycerate <=> 3-Phospho-D-glyceroyl phosphate. ATP + 3-Phospho-D-glycerate <=> ADP + 3-Phospho-D-glyceroyl phosphate (R01512, EC 2.7.2.3). Catalysed by phosphoglycerate kinase: N7E02_09190.
* 3-Phospho-D-glycerate <=> 3-Phosphonooxypyruvate. 3-Phospho-D-glycerate + NAD+ <=> 3-Phosphonooxypyruvate + NADH + H+ (R01513, EC 1.1.1.95). Catalysed by D-3-phosphoglycerate dehydrogenase / 2-oxoglutarate reductase: serA (N7E02_08935).
* L-Serine <=> Pyruvate. L-Serine <=> Pyruvate + Ammonia (R00220, EC 4.3.1.17, 4.3.1.19). Catalysed by L-serine dehydratase: N7E02_25590; threonine dehydratase: N7E02_13685, N7E02_17550, ilvA (N7E02_24300).
* O-Phospho-L-serine <=> 3-Phosphonooxypyruvate. O-Phospho-L-serine + 2-Oxoglutarate <=> 3-Phosphonooxypyruvate + L-Glutamate (R04173, EC 2.6.1.52). Catalysed by phosphoserine aminotransferase: N7E02_08940.
* L-Cystathionine <=> L-Homocysteine. L-Cystathionine + H2O <=> L-Homocysteine + Ammonia + Pyruvate (R01286, EC 4.4.1.13). Catalysed by cysteine-S-conjugate beta-lyase: N7E02_27235.
* L-Homocysteine <=> L-Methionine. 5-Methyltetrahydrofolate + L-Homocysteine <=> Tetrahydrofolate + L-Methionine (R00946, EC 2.1.1.13). Catalysed by 5-methyltetrahydrofolate--homocysteine methyltransferase: N7E02_26110, metH (N7E02_27815).
* 2-(2'-Methylthio)ethylmalic acid <=> 3-(2'-Methylthio)ethylmalic acid (R08620, EC 4.2.1.170). Catalysed by 3-isopropylmalate/(R)-2-methylmalate dehydratase large subunit: leuC.
* L-Homocysteine <=> L-Methionine. 5-Methyltetrahydropteroyltri-L-glutamate + L-Homocysteine <=> Tetrahydropteroyltri-L-glutamate + L-Methionine (R04405, EC 2.1.1.14). Catalysed by 5-methyltetrahydropteroyltriglutamate--homocysteine methyltransferase: N7E02_15570.
* D-Glycerate <=> 2-Phospho-D-glycerate. D-Glycerate + ATP <=> 2-Phospho-D-glycerate + ADP (R08572, EC 2.7.1.165). Catalysed by glycerate 2-kinase: N7E02_02420; glycerate 2-kinase: N7E02_01540.
* 2-Phospho-D-glycerate <=> Phosphoenolpyruvate. 2-Phospho-D-glycerate <=> Phosphoenolpyruvate + H2O (R00658, EC 4.2.1.11). Catalysed by enolase 1/2/3: eno (N7E02_27065).
* 2-Phospho-D-glycerate <=> 3-Phospho-D-glycerate (R01518, EC 5.4.2.11). Catalysed by 2,3-bisphosphoglycerate-dependent phosphoglycerate mutase: N7E02_16460.
* Ammonia <=> L-Glutamine. L-Glutamine + H2O <=> L-Glutamate + Ammonia (R00256, EC 3.5.1.2, 6.3.5.5). Catalysed by glutaminase: N7E02_15960; carbamoyl-phosphate synthase large subunit: carB; carbamoyl-phosphate synthase small subunit: carA; phosphoribosylformylglycinamidine synthase subunit PurQ / glutaminase: purQ (N7E02_26290).
* ATP + Glycerol <=> ADP + sn-Glycerol 3-phosphate (R00847, EC 2.7.1.30). Catalysed by glycerol kinase: glpK (N7E02_28985).
* Links Glycerol and Glycerone. Glycerol + NAD+ <=> Glycerone + NADH + H+ (R01034, EC 1.1.1.6). Catalysed by glycerol dehydrogenase: N7E02_04645.
* Links D-Glyceraldehyde and D-Glycerate. D-Glyceraldehyde + NAD+ + H2O <=> D-Glycerate + NADH + H+ (R01752, EC 1.2.1.3). Catalysed by aldehyde dehydrogenase (NAD+): N7E02_08745.
* Phosphatidylserine <=> Phosphatidylethanolamine. Phosphatidylserine <=> Phosphatidylethanolamine + CO2 (R02055, EC 4.1.1.65). Catalysed by phosphatidylserine decarboxylase: N7E02_22285.
* Phosphatidate <=> CDP-diacylglycerol. CTP + Phosphatidate <=> Diphosphate + CDP-diacylglycerol (R01799, EC 2.7.7.41). Catalysed by phosphatidate cytidylyltransferase: N7E02_27130.
* CDP-diacylglycerol <=> Phosphatidylcholine. CDP-diacylglycerol + Choline <=> CMP + Phosphatidylcholine (R05794, EC 2.7.8.24). Catalysed by phosphatidylcholine synthase: pcs (N7E02_25105).
* 1,2-Diacyl-sn-glycerol <=> Phosphatidate. ATP + 1,2-Diacyl-sn-glycerol <=> ADP + Phosphatidate (R02240, EC 2.7.1.107). Catalysed by diacylglycerol kinase (ATP): N7E02_26755.
* Phosphatidylethanolamine <=> Phosphatidyl-N-methylethanolamine. S-Adenosyl-L-methionine + Phosphatidylethanolamine <=> S-Adenosyl-L-homocysteine + Phosphatidyl-N-methylethanolamine (R02056, EC 2.1.1.17). Catalysed by phosphatidylethanolamine/phosphatidyl-N-methylethanolamine N-methyltransferase: N7E02_17475.
* Phosphatidyl-N-methylethanolamine <=> Phosphatidyl-N-dimethylethanolamine. S-Adenosyl-L-methionine + Phosphatidyl-N-methylethanolamine <=> S-Adenosyl-L-homocysteine + Phosphatidyl-N-dimethylethanolamine (R03424, EC 2.1.1.71). Catalysed by phosphatidylethanolamine/phosphatidyl-N-methylethanolamine N-methyltransferase: N7E02_17475.
* Phosphatidyl-N-dimethylethanolamine <=> Phosphatidylcholine. S-Adenosyl-L-methionine + Phosphatidyl-N-dimethylethanolamine <=> S-Adenosyl-L-homocysteine + Phosphatidylcholine (R01320, EC 2.1.1.71). Catalysed by phosphatidylethanolamine/phosphatidyl-N-methylethanolamine N-methyltransferase: N7E02_17475.
* ADP <=> ATP. ATP + NDP <=> ADP + Nucleoside triphosphate (R00331, EC 2.7.4.6). Catalysed by nucleoside-diphosphate kinase: ndk (N7E02_22615).
* L-Ornithine <=> Putrescine. L-Ornithine <=> Putrescine + CO2 (R00670, EC 4.1.1.17). Catalysed by ornithine decarboxylase: odc2 (N7E02_09980).
* L-Ornithine <=> L-Proline. L-Ornithine <=> L-Proline + Ammonia (R00671, EC 4.3.1.12). Catalysed by ornithine cyclodeaminase: N7E02_03270.
* sn-Glycerol 3-phosphate <=> Glycerone phosphate. sn-Glycerol 3-phosphate + NAD+ <=> Glycerone phosphate + NADH + H+ (R00842, EC 1.1.1.94). Catalysed by glycerol-3-phosphate dehydrogenase (NAD(P)+): N7E02_13070.
* sn-Glycerol 3-phosphate <=> Glycerone phosphate. sn-Glycerol 3-phosphate + NADP+ <=> Glycerone phosphate + NADPH + H+ (R00844, EC 1.1.1.94). Catalysed by glycerol-3-phosphate dehydrogenase (NAD(P)+): N7E02_13070.
* sn-Glycerol 3-phosphate <=> 1-Acyl-sn-glycerol 3-phosphate. Acyl phosphate + sn-Glycerol 3-phosphate <=> 1-Acyl-sn-glycerol 3-phosphate + Orthophosphate (R12241, EC 2.3.1.275). Catalysed by acyl phosphate:glycerol-3-phosphate acyltransferase: plsY (N7E02_23595).
* D-Ribulose 5-phosphate <=> D-Xylulose 5-phosphate (R01529, EC 5.1.3.1). Catalysed by ribulose-phosphate 3-epimerase: rpe (N7E02_26245).
* 2-Polyprenyl-6-methoxyphenol <=> 2-Polyprenyl-6-methoxy-1,4-benzoquinone. 2-Polyprenyl-6-methoxyphenol + Oxygen <=> 2-Polyprenyl-6-methoxy-1,4-benzoquinone + H2O (R08773, EC 1.14.13.-). Catalysed by 2-octaprenyl-6-methoxyphenol hydroxylase: N7E02_13470, N7E02_25100.
* 2-Polyprenyl-6-methoxy-1,4-benzoquinone <=> 2-Polyprenyl-3-methyl-6-methoxy-1,4-benzoquinone. 2-Polyprenyl-6-methoxy-1,4-benzoquinone + S-Adenosyl-L-methionine <=> 2-Polyprenyl-3-methyl-6-methoxy-1,4-benzoquinone + S-Adenosyl-L-homocysteine (R08774). Catalysed by demethylmenaquinone methyltransferase / 2-methoxy-6-polyprenyl-1,4-benzoquinol methylase: ubiE.
* D-Fructose 1,6-bisphosphate <=> Glycerone phosphate + D-Glyceraldehyde 3-phosphate (R01068, EC 4.1.2.13). Catalysed by fructose-bisphosphate aldolase, class I: N7E02_09195.
* D-Glyceraldehyde 3-phosphate <=> 3-Phospho-D-glyceroyl phosphate. D-Glyceraldehyde 3-phosphate + Orthophosphate + NAD+ <=> 3-Phospho-D-glyceroyl phosphate + NADH + H+ (R01061, EC 1.2.1.12). Catalysed by glyceraldehyde 3-phosphate dehydrogenase (phosphorylating): gap (N7E02_09175).
* D-Glyceraldehyde 3-phosphate + D-Fructose 6-phosphate <=> D-Erythrose 4-phosphate + D-Xylulose 5-phosphate. D-Fructose 6-phosphate + D-Glyceraldehyde 3-phosphate <=> D-Erythrose 4-phosphate + D-Xylulose 5-phosphate (R01067, EC 2.2.1.1). Catalysed by transketolase: N7E02_02195, N7E02_02200, N7E02_02810, N7E02_02815.
* D-Glyceraldehyde 3-phosphate + Sedoheptulose 7-phosphate <=> D-Xylulose 5-phosphate + D-Ribose 5-phosphate. Sedoheptulose 7-phosphate + D-Glyceraldehyde 3-phosphate <=> D-Ribose 5-phosphate + D-Xylulose 5-phosphate (R01641, EC 2.2.1.1). Catalysed by transketolase: N7E02_02195, N7E02_02200, N7E02_02810, N7E02_02815.
* D-Ribose 5-phosphate <=> 5-Phospho-alpha-D-ribose 1-diphosphate. ATP + D-Ribose 5-phosphate <=> AMP + 5-Phospho-alpha-D-ribose 1-diphosphate (R01049, EC 2.7.6.1). Catalysed by ribose-phosphate pyrophosphokinase: N7E02_28305.
* D-Ribose 5-phosphate <=> D-Ribulose 5-phosphate (R01056, EC 5.3.1.6). Catalysed by ribose 5-phosphate isomerase A: rpiA (N7E02_26545).
* D-Glyceraldehyde 3-phosphate + Sedoheptulose 7-phosphate <=> D-Erythrose 4-phosphate + D-Fructose 6-phosphate. Sedoheptulose 7-phosphate + D-Glyceraldehyde 3-phosphate <=> D-Erythrose 4-phosphate + D-Fructose 6-phosphate (R08575, EC 2.2.1.2). Catalysed by transaldolase: tal (N7E02_10260).
* 2-Oxoadipate <=> Glutaryl-CoA. 2-Oxoadipate + CoA + NAD+ <=> Glutaryl-CoA + CO2 + NADH + H+ (R01933, EC 1.2.1.-). Catalysed by dihydrolipoyl dehydrogenase: lpdA.
* Glutaryl-CoA <=> Crotonoyl-CoA. Glutaryl-CoA + Electron-transferring flavoprotein <=> Crotonoyl-CoA + Reduced electron-transferring flavoprotein + CO2 (R02488, EC 1.3.8.6). Catalysed by glutaryl-CoA dehydrogenase: N7E02_10530.
* Indole <=> L-Tryptophan. L-Serine + Indole <=> L-Tryptophan + H2O (R00674, EC 4.2.1.20). Catalysed by tryptophan synthase alpha chain: trpA; tryptophan synthase beta chain: trpB.
* Shikimate <=> 3-Dehydroshikimate. Shikimate + PQQ <=> 3-Dehydroshikimate + PQQH2 (R02415, EC 1.1.5.8). Catalysed by quinate dehydrogenase (quinone): N7E02_25135.
* L-Arginine <=> Urea + L-Ornithine. L-Arginine + H2O <=> L-Ornithine + Urea (R00551, EC 3.5.3.1). Catalysed by arginase: rocF (N7E02_03275).
* Agmatine <=> Putrescine. Agmatine + H2O <=> Putrescine + Urea (R01157, EC 3.5.3.11). Catalysed by agmatinase: speB (N7E02_23050).
* Propanoyl-CoA <=> (S)-Methylmalonyl-CoA. ATP + Propanoyl-CoA + HCO3- <=> ADP + Orthophosphate + (S)-Methylmalonyl-CoA (R01859, EC 6.4.1.3). Catalysed by propionyl-CoA carboxylase beta subunit: N7E02_15785.
* Prephenate <=> 3-(4-Hydroxyphenyl)pyruvate. Prephenate + NAD+ <=> 3-(4-Hydroxyphenyl)pyruvate + CO2 + NADH + H+ (R01728, EC 1.3.1.12). Catalysed by cyclohexadieny/prephenate dehydrogenase: N7E02_12615.
* Isocitrate <=> Oxalosuccinate. Isocitrate + NADP+ <=> Oxalosuccinate + NADPH + H+ (R01899, EC 1.1.1.42). Catalysed by isocitrate dehydrogenase: N7E02_24650.
* Oxalosuccinate <=> 2-Oxoglutarate. Oxalosuccinate <=> 2-Oxoglutarate + CO2 (R00268, EC 1.1.1.42). Catalysed by isocitrate dehydrogenase: N7E02_24650.
* alpha-D-Glucose 6-phosphate <=> beta-D-Glucose 6-phosphate (R02739, EC 5.3.1.9). Catalysed by glucose-6-phosphate isomerase: pgi (N7E02_18120).
* beta-D-Glucose 6-phosphate <=> D-Glucono-1,5-lactone 6-phosphate. beta-D-Glucose 6-phosphate + NADP+ <=> D-Glucono-1,5-lactone 6-phosphate + NADPH + H+ (R02736, EC 1.1.1.363, 1.1.1.49). Catalysed by glucose-6-phosphate 1-dehydrogenase: zwf (N7E02_02545), zwf (N7E02_19150).
* 6-Phospho-D-gluconate <=> D-Ribulose 5-phosphate. 6-Phospho-D-gluconate + NADP+ <=> D-Ribulose 5-phosphate + CO2 + NADPH + H+ (R01528, EC 1.1.1.44). Catalysed by 6-phosphogluconate dehydrogenase: gnd (N7E02_00925), gndA (N7E02_25930).
* 6-Phospho-D-gluconate <=> D-Ribulose 5-phosphate. 6-Phospho-D-gluconate + NAD+ <=> D-Ribulose 5-phosphate + CO2 + NADH + H+ (R10221, EC 1.1.1.343). Catalysed by 6-phosphogluconate dehydrogenase: gnd, gndA.
* beta-D-Glucose 6-phosphate <=> D-Glucono-1,5-lactone 6-phosphate. beta-D-Glucose 6-phosphate + NAD+ <=> D-Glucono-1,5-lactone 6-phosphate + NADH + H+ (R10907, EC 1.1.1.363). Catalysed by glucose-6-phosphate 1-dehydrogenase: zwf.
* alpha-D-Glucose 6-phosphate <=> beta-D-Fructose 6-phosphate (R02740, EC 5.3.1.9). Catalysed by glucose-6-phosphate isomerase: pgi.
* alpha-D-Glucose 6-phosphate <=> D-Fructose 6-phosphate (R13199, EC 5.3.1.9). Catalysed by glucose-6-phosphate isomerase: pgi.
* D-Glucose 6-phosphate <=> D-Glucose. ATP + D-Glucose <=> ADP + D-Glucose 6-phosphate (R00299, EC 2.7.1.2). Catalysed by glucokinase: N7E02_16475.
* D-Glucono-1,5-lactone <=> D-Gluconic acid. D-Glucono-1,5-lactone + H2O <=> D-Gluconic acid (R01519, EC 3.1.1.17). Catalysed by gluconolactonase: N7E02_16700.
* D-Glucose <=> D-Glucono-1,5-lactone. D-Glucose + Ubiquinone <=> D-Glucono-1,5-lactone + Ubiquinol (R06620, EC 1.1.5.2). Catalysed by quinoprotein glucose dehydrogenase: N7E02_10655.
* D-Glucose 6-phosphate <=> D-Fructose 6-phosphate (R00771, EC 5.3.1.9). Catalysed by glucose-6-phosphate isomerase: pgi.
* 1D-myo-Inositol 3-phosphate <=> myo-Inositol. 1D-myo-Inositol 3-phosphate + H2O <=> myo-Inositol + Orthophosphate (R01187, EC 3.1.3.25). Catalysed by myo-inositol-1(or 4)-monophosphatase: N7E02_09260.
* myo-Inositol <=> 2,4,6/3,5-Pentahydroxycyclohexanone. myo-Inositol + NAD+ <=> 2,4,6/3,5-Pentahydroxycyclohexanone + NADH + H+ (R01183, EC 1.1.1.18). Catalysed by myo-inositol 2-dehydrogenase / D-chiro-inositol 1-dehydrogenase: iolG (N7E02_07815).
* Starch <=> D-Glucose 1-phosphate. Starch + Orthophosphate <=> Amylose + D-Glucose 1-phosphate (R02111, EC 2.4.1.1). Catalysed by glycogen phosphorylase: N7E02_09715.
* Starch <=> Maltose + Dextrin. Starch <=> Dextrin + Maltose (R02112, EC 3.2.1.1). Catalysed by maltose alpha-D-glucosyltransferase / alpha-amylase: N7E02_04390.
* Maltodextrin <=> Maltose. Maltodextrin + H2O <=> Maltose (R11262, EC 3.2.1.1). Catalysed by maltose alpha-D-glucosyltransferase / alpha-amylase: N7E02_04390.
* L-Homoserine <=> O-Succinyl-L-homoserine. Succinyl-CoA + L-Homoserine <=> CoA + O-Succinyl-L-homoserine (R01777, EC 2.3.1.46). Catalysed by homoserine O-succinyltransferase/O-acetyltransferase: metA (N7E02_13505).
* Succinate <=> Succinyl-CoA. ATP + Succinate + CoA <=> ADP + Orthophosphate + Succinyl-CoA (R00405, EC 6.2.1.5). Catalysed by succinyl-CoA synthetase alpha subunit: sucD (N7E02_12995).
* Succinate <=> Fumarate. Quinone + Succinate <=> Hydroquinone + Fumarate (R02164, EC 1.3.5.1). Catalysed by succinate dehydrogenase flavoprotein subunit: sdhA (N7E02_13035); succinate dehydrogenase iron-sulfur subunit: N7E02_13020; succinate dehydrogenase cytochrome b subunit: sdhC (N7E02_13045); succinate dehydrogenase membrane anchor subunit: sdhD (N7E02_13040).
* Succinate <=> Succinyl-CoA. Succinyl-CoA + Acetate <=> Acetyl-CoA + Succinate (R10343, EC 2.8.3.18). Catalysed by succinyl-CoA:acetate CoA-transferase: N7E02_00950.
* L-Threonine <=> 2-Oxobutanoate. L-Threonine <=> 2-Oxobutanoate + Ammonia (R00996, EC 4.3.1.19). Catalysed by threonine dehydratase: N7E02_13685, N7E02_17550, ilvA.
* Fe-coproporphyrin III <=> Coproporphyrin III. Fe-coproporphyrin III + 2 H+ <=> Coproporphyrin III + Fe2+ (R11329, EC 4.99.1.9). Catalysed by protoporphyrin/coproporphyrin ferrochelatase: hemH.
* Aminofructose 6-phosphate <=> Iminoerythrose 4-phosphate. Aminofructose 6-phosphate + D-Ribose 5-phosphate <=> Iminoerythrose 4-phosphate + Sedoheptulose 7-phosphate (R06590, EC 2.2.1.1). Catalysed by transketolase: N7E02_02195, N7E02_02200, N7E02_02810, N7E02_02815.
* AMP <=> ADP. ATP + AMP <=> 2 ADP (R00127, EC 2.7.4.3). Catalysed by adenylate kinase: N7E02_24030.
* IMP <=> 1-(5'-Phosphoribosyl)-5-formamido-4-imidazolecarboxamide. IMP + H2O <=> 1-(5'-Phosphoribosyl)-5-formamido-4-imidazolecarboxamide (R01127, EC 3.5.4.10). Catalysed by phosphoribosylaminoimidazolecarboxamide formyltransferase / IMP cyclohydrolase: purH (N7E02_15040).
* IMP <=> Xanthosine 5'-phosphate. IMP + NAD+ + H2O <=> Xanthosine 5'-phosphate + NADH + H+ (R01130, EC 1.1.1.205). Catalysed by IMP dehydrogenase: guaB (N7E02_19515).
* Xanthosine 5'-phosphate <=> Xanthine. Xanthosine 5'-phosphate + Diphosphate <=> Xanthine + 5-Phospho-alpha-D-ribose 1-diphosphate (R02142, EC 2.4.2.22, 2.4.2.8). Catalysed by hypoxanthine phosphoribosyltransferase: hpt (N7E02_12570); xanthine phosphoribosyltransferase: gpt (N7E02_24235).
* Xanthosine 5'-phosphate <=> Xanthosine. Xanthosine 5'-phosphate + H2O <=> Xanthosine + Orthophosphate (R02719, EC 3.1.3.5). Catalysed by 5'/3'-nucleotidase: surE (N7E02_24550).
* Xanthosine <=> Xanthine. Xanthosine + Orthophosphate <=> Xanthine + alpha-D-Ribose 1-phosphate (R02297, EC 2.4.2.1). Catalysed by purine-nucleoside phosphorylase: N7E02_16850.
* L-Asparagine <=> L-Aspartate. L-Asparagine + H2O <=> L-Aspartate + Ammonia (R00485, EC 3.5.1.1). Catalysed by L-asparaginase / beta-aspartyl-peptidase: N7E02_00175.
* N-Acetylornithine <=> L-Ornithine. N-Acetylornithine + H2O <=> Acetate + L-Ornithine (R00669, EC 3.5.1.16). Catalysed by acetylornithine deacetylase: N7E02_01330, argE (N7E02_04525).
* Butanoyl-CoA <=> Crotonoyl-CoA. Butanoyl-CoA + FAD <=> FADH2 + Crotonoyl-CoA (R01175, EC 1.3.8.7). Catalysed by acyl-CoA dehydrogenase: N7E02_01635, N7E02_14435.
* beta-D-Glucose <=> beta-D-Glucose 6-phosphate. ATP + beta-D-Glucose <=> ADP + beta-D-Glucose 6-phosphate (R01600, EC 2.7.1.2). Catalysed by glucokinase: N7E02_16475.
* Apo-[acyl-carrier protein] <=> Acyl-carrier protein. CoA + Apo-[acyl-carrier protein] <=> Adenosine 3',5'-bisphosphate + Acyl-carrier protein (R01625, EC 2.7.8.7). Catalysed by holo-[acyl-carrier protein] synthase: acpS (N7E02_22110).
* alpha-D-Glucose <=> alpha-D-Glucose 6-phosphate. ATP + alpha-D-Glucose <=> ADP + alpha-D-Glucose 6-phosphate (R01786, EC 2.7.1.2). Catalysed by glucokinase: N7E02_16475.
* (S)-3-Hydroxybutanoyl-CoA <=> Acetoacetyl-CoA. (S)-3-Hydroxybutanoyl-CoA + NAD+ <=> Acetoacetyl-CoA + NADH + H+ (R01975, EC 1.1.1.35). Catalysed by 3-hydroxyacyl-CoA dehydrogenase / enoyl-CoA hydratase / 3-hydroxybutyryl-CoA epimerase: N7E02_18595.
* N-Acetylornithine <=> N-Acetyl-L-glutamate 5-semialdehyde. N-Acetylornithine + 2-Oxoglutarate <=> N-Acetyl-L-glutamate 5-semialdehyde + L-Glutamate (R02283, EC 2.6.1.11). Catalysed by acetylornithine/N-succinyldiaminopimelate aminotransferase: N7E02_18245.
* Prunasin <=> Mandelonitrile. Prunasin + H2O <=> Mandelonitrile + D-Glucose (R02558, EC 3.2.1.21). Catalysed by beta-glucosidase: N7E02_04530.
* Prunasin <=> Amygdalin. Prunasin + D-Glucose <=> Amygdalin + H2O (R02985, EC 3.2.1.21). Catalysed by beta-glucosidase: N7E02_04530.
* (S)-3-Hydroxybutanoyl-CoA <=> Crotonoyl-CoA. (S)-3-Hydroxybutanoyl-CoA <=> Crotonoyl-CoA + H2O (R03026, EC 4.2.1.17). Catalysed by enoyl-CoA hydratase: N7E02_17655; 3-hydroxyacyl-CoA dehydrogenase / enoyl-CoA hydratase / 3-hydroxybutyryl-CoA epimerase: N7E02_18595.
* (S)-2-Methylbutanoyl-CoA <=> 2-Methylbut-2-enoyl-CoA. (S)-2-Methylbutanoyl-CoA + Acceptor <=> 2-Methylbut-2-enoyl-CoA + Reduced acceptor (R03172, EC 1.3.8.7). Catalysed by acyl-CoA dehydrogenase: N7E02_01635, N7E02_14435.
* (S,S)-Butane-2,3-diol <=> (S)-Acetoin. (S,S)-Butane-2,3-diol + NAD+ <=> (S)-Acetoin + NADH + H+ (R03707, EC 1.1.1.76). Catalysed by meso-butanediol dehydrogenase / (S,S)-butanediol dehydrogenase / diacetyl reductase: N7E02_07730.
* 5-Phosphoribosylamine <=> 5'-Phosphoribosylglycinamide. ATP + 5-Phosphoribosylamine + Glycine <=> ADP + Orthophosphate + 5'-Phosphoribosylglycinamide (R04144, EC 6.3.4.13). Catalysed by phosphoribosylamine---glycine ligase: purD (N7E02_20040).
* 5'-Phosphoribosylglycinamide <=> 5'-Phosphoribosyl-N-formylglycinamide. 10-Formyltetrahydrofolate + 5'-Phosphoribosylglycinamide <=> Tetrahydrofolate + 5'-Phosphoribosyl-N-formylglycinamide (R04325, EC 2.1.2.2). Catalysed by phosphoribosylglycinamide formyltransferase 1: purN (N7E02_22720).
* 5'-Phosphoribosyl-N-formylglycinamide <=> 2-(Formamido)-N1-(5'-phosphoribosyl)acetamidine. ATP + 5'-Phosphoribosyl-N-formylglycinamide + L-Glutamine + H2O <=> ADP + Orthophosphate + 2-(Formamido)-N1-(5'-phosphoribosyl)acetamidine + L-Glutamate (R04463, EC 6.3.5.3). Catalysed by phosphoribosylformylglycinamidine synthase subunit PurS: purS (N7E02_26275); phosphoribosylformylglycinamidine synthase subunit PurQ / glutaminase: purQ; phosphoribosylformylglycinamidine synthase subunit PurL: purL (N7E02_26310).
* 2-(Formamido)-N1-(5'-phosphoribosyl)acetamidine <=> Aminoimidazole ribotide. ATP + 2-(Formamido)-N1-(5'-phosphoribosyl)acetamidine <=> ADP + Orthophosphate + Aminoimidazole ribotide (R04208, EC 6.3.3.1). Catalysed by phosphoribosylformylglycinamidine cyclo-ligase: purM (N7E02_22725).
* Aminoimidazole ribotide <=> 5-Carboxyamino-1-(5-phospho-D-ribosyl)imidazole. ATP + Aminoimidazole ribotide + HCO3- <=> ADP + Orthophosphate + 5-Carboxyamino-1-(5-phospho-D-ribosyl)imidazole (R07404, EC 6.3.4.18). Catalysed by 5-(carboxyamino)imidazole ribonucleotide synthase: N7E02_09300.
* 5-Carboxyamino-1-(5-phospho-D-ribosyl)imidazole <=> 1-(5-Phospho-D-ribosyl)-5-amino-4-imidazolecarboxylate (R07405, EC 5.4.99.18). Catalysed by 5-(carboxyamino)imidazole ribonucleotide mutase: purE (N7E02_09295).
* 1-(5-Phospho-D-ribosyl)-5-amino-4-imidazolecarboxylate <=> 1-(5'-Phosphoribosyl)-5-amino-4-(N-succinocarboxamide)-imidazole. ATP + 1-(5-Phospho-D-ribosyl)-5-amino-4-imidazolecarboxylate + L-Aspartate <=> ADP + Orthophosphate + 1-(5'-Phosphoribosyl)-5-amino-4-(N-succinocarboxamide)-imidazole (R04591, EC 6.3.2.6). Catalysed by phosphoribosylaminoimidazole-succinocarboxamide synthase: N7E02_14385, N7E02_26270.
* 1-(5'-Phosphoribosyl)-5-amino-4-imidazolecarboxamide <=> 1-(5'-Phosphoribosyl)-5-formamido-4-imidazolecarboxamide. 10-Formyltetrahydrofolate + 1-(5'-Phosphoribosyl)-5-amino-4-imidazolecarboxamide <=> Tetrahydrofolate + 1-(5'-Phosphoribosyl)-5-formamido-4-imidazolecarboxamide (R04560, EC 2.1.2.3). Catalysed by phosphoribosylaminoimidazolecarboxamide formyltransferase / IMP cyclohydrolase: purH.
* (2S,3S)-3-Hydroxy-2-methylbutanoyl-CoA <=> 2-Methylacetoacetyl-CoA. (2S,3S)-3-Hydroxy-2-methylbutanoyl-CoA + NAD+ <=> 2-Methylacetoacetyl-CoA + NADH + H+ (R04203, EC 1.1.1.35). Catalysed by 3-hydroxyacyl-CoA dehydrogenase / enoyl-CoA hydratase / 3-hydroxybutyryl-CoA epimerase: N7E02_18595.
* (2S,3S)-3-Hydroxy-2-methylbutanoyl-CoA <=> 2-Methylbut-2-enoyl-CoA. (2S,3S)-3-Hydroxy-2-methylbutanoyl-CoA <=> 2-Methylbut-2-enoyl-CoA + H2O (R04204, EC 4.2.1.17). Catalysed by enoyl-CoA hydratase: N7E02_17655; 3-hydroxyacyl-CoA dehydrogenase / enoyl-CoA hydratase / 3-hydroxybutyryl-CoA epimerase: N7E02_18595.
* 2-Octaprenyl-6-methoxy-1,4-benzoquinone <=> 2-Octaprenyl-3-methyl-6-methoxy-1,4-benzoquinone. 2-Octaprenyl-6-methoxy-1,4-benzoquinone + S-Adenosyl-L-methionine <=> 2-Octaprenyl-3-methyl-6-methoxy-1,4-benzoquinone + S-Adenosyl-L-homocysteine (R04990). Catalysed by demethylmenaquinone methyltransferase / 2-methoxy-6-polyprenyl-1,4-benzoquinol methylase: ubiE.
* 2-Octaprenyl-3-methyl-5-hydroxy-6-methoxy-1,4-benzoquinone <=> Ubiquinone-8. 2-Octaprenyl-3-methyl-5-hydroxy-6-methoxy-1,4-benzoquinone + S-Adenosyl-L-methionine <=> Ubiquinone-8 + S-Adenosyl-L-homocysteine (R05614, EC 2.1.1.64). Catalysed by 2-polyprenyl-6-hydroxyphenyl methylase / 3-demethylubiquinone-9 3-methyltransferase: ubiG.
* meso-2,3-Butanediol <=> (R)-Acetoin. meso-2,3-Butanediol + NAD+ <=> (R)-Acetoin + NADH + H+ (R10505, EC 1.1.1.-). Catalysed by meso-butanediol dehydrogenase / (S,S)-butanediol dehydrogenase / diacetyl reductase: N7E02_07730.
* UDP-glucose <=> D-Glucose 1-phosphate. UTP + D-Glucose 1-phosphate <=> Diphosphate + UDP-glucose (R00289, EC 2.7.7.9). Catalysed by UTP--glucose-1-phosphate uridylyltransferase: galU (N7E02_09495), N7E02_11040.
* D-Fructose <=> D-Fructose 6-phosphate. ATP + D-Fructose <=> ADP + D-Fructose 6-phosphate (R00760, EC 2.7.1.4). Catalysed by fructokinase: N7E02_18115.
* Sucrose <=> D-Fructose. Sucrose + H2O <=> D-Fructose + D-Glucose (R00801, EC 3.2.1.20). Catalysed by alpha-glucosidase: N7E02_28800.
* UDP-glucose <=> alpha,alpha'-Trehalose 6-phosphate. UDP-glucose + alpha-D-Glucose 6-phosphate <=> UDP + alpha,alpha'-Trehalose 6-phosphate (R02737, EC 2.4.1.15). Catalysed by trehalose 6-phosphate synthase: otsA (N7E02_17585).
* (S)-3-Methyl-2-oxopentanoic acid + Enzyme N6-(lipoyl)lysine <=> [Dihydrolipoyllysine-residue (2-methylpropanoyl)transferase] S-(2-methylbutanoyl)dihydrolipoyllysine + CO2 (R04225, EC 1.2.4.4). Catalysed by 2-oxoisovalerate dehydrogenase E1 component subunit alpha: N7E02_02940; 2-oxoisovalerate dehydrogenase E1 component subunit beta: N7E02_02935.
* Enzyme N6-(dihydrolipoyl)lysine + NAD+ <=> Enzyme N6-(lipoyl)lysine + NADH + H+ (R07618, EC 1.8.1.4). Catalysed by dihydrolipoyl dehydrogenase: lpdA.

[Other genes on the map]
* ppdK (N7E02_20520): (GenBank) pyruvate, phosphate dikinase [K01006; EC 2.7.9.1]
* plsX (N7E02_22945): (GenBank) phosphate acyltransferase PlsX [K03621; EC 2.3.1.274]

[Modules complete in this genome]
* Glyoxylate cycle (M00012)
* dTDP-L-Rha biosynthesis, Glc-1P => dTDP-L-Rha (M00793)
